AGORA2 Pseudomonas stutzeri CCUG 29243: NAD metabolism
Organism: Pseudomonas stutzeri CCUG 29243
13 reactions and 14 genes.
Reactions are grouped by the subsystem they have in other AGORA2 strains.

1. L-aspartate oxidase (ASPO1), EC 1.4.3.16
   L-aspartate + Water + O2 → Hydrogen peroxide + Ammonium + Oxaloacetate  (cytoplasm)
   Genes: A458_RS27505
   MetaNetX MNXR81763

2. L-aspartate oxidase (ASPO5), EC 1.4.3.16
   L-aspartate + Fumarate → proton + Iminoaspartate + Succinate  (cytoplasm)

3. quinolinate synthase (QULNS), EC 4.1.99.-
   Dihydroxyacetone phosphate + Iminoaspartate → 2 Water + hydrogenphosphate + quinolinate(2-)  (cytoplasm)
   Genes: 1196835.3.2949.peg
   MetaNetX MNXR84092

4. Nicotinate-Nucleotide Diphosphorylase (Carboxylating) (NNDPR), EC 2.4.2.19
   2 proton + 5-Phospho-alpha-D-ribose 1-diphosphate + quinolinate(2-) → Carbon dioxide + Nicotinate D-ribonucleotide + Diphosphate  (cytoplasm)
   Genes: 1196835.3.663.peg
   Rhea 12736; KEGG R03348; MetaNetX MNXR101980

5. Nicotinate-Nucleotide Adenylyltransferase (NNATr), EC 2.7.7.1, 2.7.7.18
   ATP + proton + Nicotinate D-ribonucleotide → Deamino-NAD+ + Diphosphate  (cytoplasm)
   Genes: 1196835.3.526_4.peg
   Rhea 22863; KEGG R03005; MetaNetX MNXR101978

6. NAD synthase (nh3) (NADS1), EC 6.3.1.5, 6.3.5.1
   ATP + Deamino-NAD+ + Ammonium → AMP + proton + Nicotinamide adenine dinucleotide + Diphosphate  (cytoplasm)
   Genes: 1196835.3.2352.peg
   Rhea 21191; KEGG R00189; MetaNetX MNXR101897

7. Nicotinate-nucleotide dimethylbenzimidazole phosphoribosyltransferase (NNDMBRT), EC 2.4.2.21
   5,6-Dimethylbenzimidazole + Nicotinate D-ribonucleotide → N1-(5-Phospho-alpha-D-ribosyl)-5,6-dimethylbenzimidazole + proton + Nicotinate  (cytoplasm)
   Genes: A458_RS28965
   MetaNetX MNXR3837

8. NAPRTase (NAPRT), EC 2.4.2.11
   proton + Nicotinate + 5-Phospho-alpha-D-ribose 1-diphosphate → Nicotinate D-ribonucleotide + Diphosphate  (cytoplasm)
   Genes: A458_RS26815
   MetaNetX MNXR101910

9. L-aspartate oxidase (ASPO6), EC 1.4.3.16
   L-aspartate + O2 → Hydrogen peroxide + proton + Iminoaspartate  (cytoplasm)
   Genes: 1196835.3.1167.peg
   MetaNetX MNXR81767

10. NAD Kinase (NADK), EC 2.7.1.23
   ATP + Nicotinamide adenine dinucleotide → ADP + proton + Nicotinamide adenine dinucleotide phosphate  (cytoplasm)
   Genes: A458_RS34635
   Rhea 18632; KEGG R00104; MetaNetX MNXR101882

11. NAD kinase (dTTP) (NADK2), EC 2.7.1.23
   dTTP + Nicotinamide adenine dinucleotide → dTDP + proton + Nicotinamide adenine dinucleotide phosphate  (cytoplasm)
   Genes: A458_RS34635
   MetaNetX MNXR94325

12. NMN phosphatase (NMNPH), EC 3.1.3.2
   ADP + proton + NMN → ATP + N-Ribosylnicotinamide  (cytoplasm)
   Genes: A458_RS31395
   MetaNetX MNXR4644

13. NAD(P) transhydrogenase (B-specific) (THD1), EC 1.6.1.1
   Nicotinamide adenine dinucleotide + Nicotinamide adenine dinucleotide phosphate - reduced ⇌ Nicotinamide adenine dinucleotide - reduced + Nicotinamide adenine dinucleotide phosphate  (cytoplasm)
   Genes: A458_RS35770 or A458_RS42505 or A458_RS42500 or A458_RS42510
   MetaNetX MNXR3771